One subsystem of Rhodopseudomonas_palustris_CGA009 (jacksoncomes/CGA009_PHA_Modeling), a genome-scale metabolic model of Rhodopseudomonas palustris CGA009: 5 reactions and 10 genes.

1. Phenylphosphate synthase, EC 2.7.9.-
   ATP + H2O + Phenol => AMP + 2 H + Orthophosphate + Phenylphosphate  (cytosol)
   Genes: gapfilled

2. rxn03882, EC 6.4.1.-
   CO2 + H2O + Phenylphosphate => 4-Hydroxybenzoate + H + Orthophosphate  (cytosol)
   Genes: gapfilled

3. vanillate:oxygen oxidoreductase (demethylating), EC 1.14.13.82
   H + NADH + Oxygen + Vanillate => 3,4-Dihydroxybenzoate + Formaldehyde + H2O + NAD  (cytosol)
   Genes: RPA3619 and RPA3620 and RPA3621

4. 4-Nitrophenyl phosphate phosphohydrolase, EC 3.1.3.1
   4-Nitrophenyl phosphate + H2O => 4-Nitrophenol + Orthophosphate  (cytosol)
   Genes: (RPA0391) or (RPA4514)

5. Acylamide aminohydrolase, EC 3.5.1.4
   Benzamide + H2O => Benzoate + NH3  (cytosol)
   Genes: (RPA1700) or (RPA1734) or (RPA3440) or (RPA3628)

Subsystem: Aminobenzoate degradation